Glutamate metabolism in Streptococcus anginosus SK1138
Subsystem of AGORA2 Streptococcus anginosus SK1138, a genome-scale metabolic model of Streptococcus anginosus SK1138, version 2.01. It holds 7 reactions and 9 genes.

reaction | equation | compartment | EC | gene rule | PMID
GLUHL: D-Glutamate hydro-lyase (cyclizing) | D-Glutamate <=> 5-Oxo-D-proline + H2O | cytosol | - | WP_003042240.1 or HMPREF1126_RS06245 | -
GLUR: glutamate racemase | D-Glutamate <=> L-glutamate | cytosol | 5.1.1.3 | 1161422.3.931.peg | -
ALATA_L: L-Alanine Transaminase | 2-Oxoglutarate + L-alanine <=> L-glutamate + Pyruvate | cytosol | 2.6.1.2 | 1161422.3.169.peg | -
G1PT: ATP:L-glutamate 1-phosphotransferase | ATP + L-glutamate + H+ <=> ADP + L-Glutamyl 1-phosphate | cytosol | - | WP_003039017.1 or HMPREF1126_RS00600 | -
GLNS: Glutamine Synthetase | ATP + L-glutamate + Ammonium => ADP + L-glutamine + H+ + phosphate | cytosol | 6.3.1.2 | 1161422.3.122_18.peg | -
GLUOX: L-Glutamate:NADP+ oxidoreductase (transaminating) | 2 L-glutamate + NADP+ <=> 2-Oxoglutarate + L-glutamine + H+ + NADPH | cytosol | 1.4.1.13 | HMPREF1126_RS09360 and unknown gene | -
GLUDy: glutamate dehydrogenase (NADP) | L-glutamate + H2O + NADP+ <=> 2-Oxoglutarate + H+ + NADPH + Ammonium | cytosol | 1.4.1.4 | 1161422.3.337_8.peg | -

Genes: 1161422.3.169.peg, WP_003039017.1, HMPREF1126_RS00600, 1161422.3.122_18.peg, 1161422.3.337_8.peg, WP_003042240.1, HMPREF1126_RS06245, HMPREF1126_RS09360, 1161422.3.931.peg